Xenobiotic tolerance in an organism or community that the file does not name
Subsystem of SRR9222438.asm1 (Gibbons-Lab/2021_microbiome_course_data), a genome-scale metabolic model of an organism or community that the file does not name. It holds 9 reactions and 2 genes.
The model file names no subsystems; reactions are grouped by the subsystem or pathway that their identifiers have in BiGG, VMH, KEGG or MetaCyc, so a group may be only a fragment of its pathway.

- H+ + 2 Nicotinamide adenine dinucleotide - reduced + 2 4 6 Trinitrotoluene → 4 Hydroxylamino 2 6 dinitrotoluene + H2O + 2 Nicotinamide adenine dinucleotide in the cytosol. TNT nitroreductase 4 Hydroxylamino 2 6 dinitrotoluene, no gene assigned.
- 4 Hydroxylamino 2 6 dinitrotoluene + 2 4 6 trinitrotoluene Meisenheimer dihydride complex → N N bis 3 5 dinitrotolyl amine + H2O + Nitrite in the cytosol. 2 4 6 dinitrotoluene meisenheimer dihydrideTNT derived hydroxylamines condensation, spontaneous (no gene).
- N N bis 3 5 dinitrotolyl amine [cytosol] + H+ [periplasm] → N N bis 3 5 dinitrotolyl amine [extracellular space] + H+ [cytosol]. N N bis 3 5 dinitrotolyl  amine extrusion pump, encoded by k141_27_120 and k141_27_121.
- H+ + 2 Nicotinamide adenine dinucleotide phosphate - reduced + 2 4 6 Trinitrotoluene → 2 Hydroxylamino 4 6 dinitrotoluene + H2O + 2 Nicotinamide adenine dinucleotide phosphate in the cytosol. TNT nitroreductase 2 Hydroxylamino 4 6 dinitrotoluene, no gene assigned.
- 2 Hydroxylamino 4 6 dinitrotoluene + 2 4 6 trinitrotoluene Meisenheimer dihydride complex → N 2 methyl 3 5 dinitrophenyl 4 methyl 3 5 dinitroaniline + H2O + Nitrite in the cytosol. 2 4 6 dinitrotoluene meisenheimer dihydrideTNT derived hydroxylamines condensation, spontaneous (no gene).
- N 2 methyl 3 5 dinitrophenyl 4 methyl 3 5 dinitroaniline [cytosol] + H+ [periplasm] → N 2 methyl 3 5 dinitrophenyl 4 methyl 3 5 dinitroaniline [extracellular space] + H+ [cytosol]. N  2 methyl 3 5 dinitrophenyl  4 methyl 3 5 dinitroaniline extrusion pump, encoded by k141_27_120 and k141_27_121.
- H+ + Nicotinamide adenine dinucleotide phosphate - reduced + 2 2 4 6 Trinitrotoluene → Nicotinamide adenine dinucleotide phosphate + 2 2 4 6 Trinitrotoluene Meisenheimer monohydride complex in the cytosol. TNT nitroreductase Meisenheimer monohydride complex forming, no gene assigned.
- H+ + Nicotinamide adenine dinucleotide phosphate - reduced + 2 2 4 6 Trinitrotoluene Meisenheimer monohydride complex → Nicotinamide adenine dinucleotide phosphate + 2 2 4 6 trinitrotoluene Meisenheimer dihydride complex in the cytosol. TNT nitroreductase Meisenheimer dihydride complex forming, no gene assigned.
- H+ [periplasm] + 2 4 6 Trinitrotoluene [cytosol] → H+ [cytosol] + 2 4 6 Trinitrotoluene [extracellular space]. 2 4 6 trinitrotoluene extrusion pump, encoded by k141_27_120 and k141_27_121.